One subsystem of Generated by homology with MetaCyc database (JunGeng/Microbiota-D3), a genome-scale metabolic model of [Ruminococcus] lactaris ATCC 29176: 4 reactions and 5 genes.

1. 2-iminobutanoate deaminase, EC 3.5.99.10
   2-iminobutanoate + H+ + H2O => 2-oxobutanoate + ammonium  (system)
   Genes: NQ541_RS08995

2. (S)-2-aceto-2-hydroxybutanoate synthase;acetohydroxybutanoate synthase;pyruvate:2-oxobutanoate acetaldehydetransferase (decarboxylating), EC 2.2.1.6
   2-oxobutanoate + H+ + pyruvate => (S)-2-aceto-2-hydroxybutanoate + CO2  (system)
   Genes: ilvB or ilvN or ilvN or ilvB

3. (R)-2,3-dihydroxy-3-methylpentanoate isomeroreductase;(R)-2,3-dihydroxy-3-methylpentanoate:NADP+ oxidoreductase (isomerizing), EC 1.1.1.86
   (S)-2-aceto-2-hydroxybutanoate + NADPH + H+ => (R)-2,3-dihydroxy-3-methylpentanoate + NADP+  (system)
   Genes: ilvC

4. 2,3-dihydroxy-3-methylvalerate hydro-lyase;(R)-2,3-dihydroxy-3-methylpentanoate dehydratase;dihydroxy-acid dehydratase, EC 4.2.1.9
   (R)-2,3-dihydroxy-3-methylpentanoate => (S)-3-methyl-2-oxopentanoate + H2O  (system)
   Genes: ilvD

Subsystem: L-isoleucine biosynthesis I (from threonine)